One subsystem of Skeletal Muscle ['T1(81429)'] (ACabbia/tissueModels-distance), a genome-scale metabolic model of an organism or community that the file does not name: 82 reactions and 9 genes.
The model file names no subsystems; reactions are grouped by the subsystem or pathway that their identifiers have in BiGG, VMH, KEGG or MetaCyc, so a group may be only a fragment of its pathway.

reaction | equation | compartment | EC | gene rule | PMID
acetoacetate intracellular transport unknown mechanism | acetoacetate [cytoplasm] ⇌ acetoacetate [peroxisome] | several | - | - | -
acetaldehyde peroxisomal diffusion | acetaldehyde [peroxisome] ⇌ acetaldehyde [cytoplasm] | several | - | - | -
fatty acid intracellular transport | (7Z,10Z,13Z,16Z)-docosatetraenoyl-CoA(4-) [cytoplasm] ⇌ (7Z,10Z,13Z,16Z)-docosatetraenoyl-CoA(4-) [peroxisome] | several | - | - | -
AKG transporter, peroxisome | 2-oxoglutarate(2-) [cytoplasm] ⇌ 2-oxoglutarate(2-) [peroxisome] | several | - | - | -
Active transport | 2-oxoglutarate(2-) [cytoplasm] + isocitrate(3-) [peroxisome] ⇌ 2-oxoglutarate(2-) [peroxisome] + isocitrate(3-) [cytoplasm] | several | - | - | -
fatty acid intracellular transport | icosanoyl-CoA [cytoplasm] ⇌ icosanoyl-CoA [peroxisome] | several | - | - | -
fatty acid intracellular transport | arachidonoyl-CoA(4-) [cytoplasm] ⇌ arachidonoyl-CoA(4-) [peroxisome] | several | - | - | -
fatty acid intracellular transport | docosahexaenoyl-CoA(4-) [cytoplasm] ⇌ docosahexaenoyl-CoA(4-) [peroxisome] | several | - | - | -
fatty acid intracellular transport | (7Z,10Z,13Z,16Z,19Z)-docosapentaenoyl-CoA(4-) [cytoplasm] ⇌ (7Z,10Z,13Z,16Z,19Z)-docosapentaenoyl-CoA(4-) [peroxisome] | several | - | - | -
CO2 peroxisomal transport | carbon dioxide [cytoplasm] ⇌ carbon dioxide [peroxisome] | several | - | - | -
coenzyme A transport, peroxisomal | coenzyme A(4-) [cytoplasm] ⇌ coenzyme A(4-) [peroxisome] | several | - | - | -
esterification of butyrylcoa to butyrylcarnitine for transport | butyryl-CoA(4-) + (R)-carnitine ⇌ O-butanoylcarnitine + coenzyme A(4-) | peroxisome | - | HGNC:2366 | -
transport of bytyrylcarnitine from peroxisomes | O-butanoylcarnitine [peroxisome] ⇌ O-butanoylcarnitine [cytoplasm] | several | - | HGNC:1421 | -
esterification of of hexanoylcoa for transport  into cytosol | (R)-carnitine + hexanoyl-CoA(4-) ⇌ O-hexanoylcarnitine + coenzyme A(4-) | peroxisome | - | HGNC:2366 | -
transport of hexanoylcarnitine into cytosol | O-hexanoylcarnitine [peroxisome] ⇌ O-hexanoylcarnitine [cytoplasm] | several | - | HGNC:1421 | -
carnitine transport peroxisome to mitochondria | O-(4,8-dimethylnonanoyl)carnitine [peroxisome] ⇌ O-(4,8-dimethylnonanoyl)carnitine [mitochondrion] | several | - | - | -
fatty acid intracellular transport | docosa-4,7,10,13,16-pentaenoyl coenzyme A [cytoplasm] ⇌ docosa-4,7,10,13,16-pentaenoyl coenzyme A [peroxisome] | several | - | - | -
lipid, flip-flop intracellular transport | 3alpha,7alpha-dihydroxy-5beta-cholestan-26-oic acid [mitochondrion] ⇌ 3alpha,7alpha-dihydroxy-5beta-cholestan-26-oic acid [peroxisome] | several | - | - | -
ethanol reversible peroxisomal transport | ethanol [cytoplasm] ⇌ ethanol [peroxisome] | several | - | - | -
FADH2 transporter, peroxisomal | FADH2(2-) [cytoplasm] ⇌ FADH2(2-) [peroxisome] | several | - | - | -
FAD transporter, peroxisomal | FAD [cytoplasm] ⇌ FAD [peroxisome] | several | - | - | -
formyl coa transport | formyl-CoA(4-) [peroxisome] ⇌ formyl-CoA(4-) [cytoplasm] | several | - | - | -
lipid, flip-flop intracellular transport | 2-trans,6-trans-farnesyl diphosphate(3-) [peroxisome] ⇌ 2-trans,6-trans-farnesyl diphosphate(3-) [cytoplasm] | several | - | - | -
lipid, flip-flop intracellular transport | 2-trans,6-trans-farnesyl diphosphate(3-) [peroxisome] ⇌ 2-trans,6-trans-farnesyl diphosphate(3-) [endoplasmic reticulum] | several | - | - | -
bile acid intracellular transport | glycocholate [peroxisome] ⇌ glycocholate [cytoplasm] | several | - | - | -
glyoxylate transport, peroxisomal | glyoxylate [cytoplasm] ⇌ glyoxylate [peroxisome] | several | - | - | -
glycolate transport into peroxisome | glycolate [cytoplasm] → glycolate [peroxisome] | several | - | - | -
glycine passive transport to peroxisome | glycine [cytoplasm] ⇌ glycine [peroxisome] | several | - | - | -
hydrogen peroxide peroxisomal transport via diffusion | hydrogen peroxide [cytoplasm] ⇌ hydrogen peroxide [peroxisome] | several | - | - | -
H2O transport, peroxisomal | water [cytoplasm] ⇌ water [peroxisome] | several | - | - | -
hdd2coa intracellular transport | (E)-hexadec-2-enoyl-CoA(4-) [cytoplasm] ⇌ (E)-hexadec-2-enoyl-CoA(4-) [peroxisome] | several | - | - | -
fatty acid intracellular transport | hexacosanoyl-CoA(4-) [cytoplasm] ⇌ hexacosanoyl-CoA(4-) [peroxisome] | several | - | - | -
Hydroxymethylglutaryl-CoA reversible peroxisomal transport | (3S)-3-hydroxy-3-methylglutaryl-CoA [cytoplasm] ⇌ (3S)-3-hydroxy-3-methylglutaryl-CoA [peroxisome] | several | - | - | -
hydroxypyruate transport, peroxisomal | 3-hydroxypyruvate [cytoplasm] ⇌ 3-hydroxypyruvate [peroxisome] | several | - | - | -
H transporter, peroxisome | proton [cytoplasm] ⇌ proton [peroxisome] | several | - | - | -
Isopentenyl diphosphate transport (peroxisome) | isopentenyl diphosphate(3-) [peroxisome] ⇌ isopentenyl diphosphate(3-) [cytoplasm] | several | - | - | -
fatty acid intracellular transport | tetracosanoyl-CoA(4-) [cytoplasm] ⇌ tetracosanoyl-CoA(4-) [peroxisome] | several | - | - | -
NADPH transporter, peroxisome | NADPH(4-) [cytoplasm] → NADPH(4-) [peroxisome] | several | - | - | -
NADP transporter, peroxisome | NADP(3-) [peroxisome] → NADP(3-) [cytoplasm] | several | - | - | -
sodium transport via diffusion (perioxisome) | sodium(1+) [cytoplasm] ⇌ sodium(1+) [peroxisome] | several | - | - | -
ammonia peroxisomal transport | ammonium [cytoplasm] ⇌ ammonium [peroxisome] | several | - | - | -
fatty acid intracellular transport | (15Z)-tetracosenoyl-CoA(4-) [cytoplasm] ⇌ (15Z)-tetracosenoyl-CoA(4-) [peroxisome] | several | - | - | -
superoxide anion transport via diffusion (peroxisome) | superoxide [cytoplasm] ⇌ superoxide [peroxisome] | several | - | - | -
O2  transport, peroxisomal | dioxygen [cytoplasm] ⇌ dioxygen [peroxisome] | several | - | - | -
fatty acid intracellular transport | octanoyl-CoA(4-) [cytoplasm] ⇌ octanoyl-CoA(4-) [peroxisome] | several | - | - | -
fatty acid intracellular transport | oleoyl-CoA(4-) [cytoplasm] ⇌ oleoyl-CoA(4-) [peroxisome] | several | - | - | -
Diphosphate transporter, peroxisome | diphosphate(3-) [cytoplasm] ⇌ diphosphate(3-) [peroxisome] | several | - | - | -
pristanal peroxisomal transport | Pristanal c [peroxisome] ⇌ Pristanal c [cytoplasm] | several | - | - | -
prist peroxisomal transport | pristanic acid [peroxisome] ⇌ pristanic acid [cytoplasm] | several | - | - | -
Sterol carrier protein 2 | phytanoyl-CoA(4-) [cytoplasm] ⇌ phytanoyl-CoA(4-) [peroxisome] | several | - | HGNC:10606 | -
Sterol carrier protein 2 | 4,8 dimethylnonanoyl-CoA [cytoplasm] ⇌ 4,8 dimethylnonanoyl-CoA [peroxisome] | several | - | HGNC:10606 | -
L-serine transport, peroxisomal | L-serine [cytoplasm] ⇌ L-serine [peroxisome] | several | - | - | -
bile acid intracellular transport | taurocholate [peroxisome] ⇌ taurocholate [cytoplasm] | several | - | - | -
bile acid intracellular transport | taurochenodeoxycholate [peroxisome] ⇌ taurochenodeoxycholate [cytoplasm] | several | - | - | -
fatty acid intracellular transport | (6Z,9Z,12Z,15Z,18Z,21Z)-tetracosahexaenoyl-CoA(4-) [cytoplasm] ⇌ (6Z,9Z,12Z,15Z,18Z,21Z)-tetracosahexaenoyl-CoA(4-) [peroxisome] | several | - | - | -
fatty acid intracellular transport | (6Z,9Z,12Z,15Z,18Z)-tetracosapentaenoyl-CoA [cytoplasm] ⇌ (6Z,9Z,12Z,15Z,18Z)-tetracosapentaenoyl-CoA [peroxisome] | several | - | - | -
fatty acid intracellular transport | (6Z,9Z,12Z,15Z,18Z)-tetracosapentaenoyl-CoA(4-) [cytoplasm] ⇌ (6Z,9Z,12Z,15Z,18Z)-tetracosapentaenoyl-CoA(4-) [peroxisome] | several | - | - | -
lipid, flip-flop intracellular transport | 3alpha,7alpha,12alpha-trihydroxy-5beta-cholestan-26-oic acid [mitochondrion] ⇌ 3alpha,7alpha,12alpha-trihydroxy-5beta-cholestan-26-oic acid [peroxisome] | several | - | - | -
fatty acid intracellular transport | (5Z,8Z,11Z,14Z,17Z)-icosapentaenoyl-CoA(4-) [cytoplasm] ⇌ (5Z,8Z,11Z,14Z,17Z)-icosapentaenoyl-CoA(4-) [peroxisome] | several | - | - | -
Neurotransmitter:Sodium Symporter (NSS) TCDB:2.A.22.3.3 | taurine [cytoplasm] → taurine [peroxisome] | several | - | HGNC:11052 | -
MCT 1 Transport reaction | (R)-mevalonate [cytoplasm] ⇌ (R)-mevalonate [peroxisome] | several | - | HGNC:10922 | -
Postulated transport reaction | choloyl-CoA(4-) [peroxisome] ⇌ choloyl-CoA(4-) [cytoplasm] | several | - | - | -
Postulated transport reaction | chenodeoxycholoyl-CoA [peroxisome] ⇌ chenodeoxycholoyl-CoA [cytoplasm] | several | - | - | -
Postulated transport reaction | propionyl-CoA(4-) [cytoplasm] ⇌ propionyl-CoA(4-) [peroxisome] | several | - | - | -
Major Facilitator(MFS) TCDB:2.A.1.13.1 | proton [peroxisome] + (S)-lactate [peroxisome] ⇌ proton [cytoplasm] + (S)-lactate [cytoplasm] | several | - | HGNC:10922 | -
ATP-binding Cassette (ABC) TCDB:3.A.1.203.1 | ATP(4-) [cytoplasm] + water [cytoplasm] + 3alpha,7alpha,12alpha-trihydroxy-5beta-cholestan-26-oic acid [cytoplasm] → ADP(3-) [cytoplasm] + proton [cytoplasm] + hydrogenphosphate [cytoplasm] + 3alpha,7alpha,12alpha-trihydroxy-5beta-cholestan-26-oic acid [peroxisome] | several | - | HGNC:67 | -
ATP-binding Cassette (ABC) TCDB:3.A.1.203.1 | ATP(4-) [cytoplasm] + 3alpha,7alpha-dihydroxy-5beta-cholestan-26-oic acid [cytoplasm] + water [cytoplasm] → ADP(3-) [cytoplasm] + 3alpha,7alpha-dihydroxy-5beta-cholestan-26-oic acid [peroxisome] + proton [cytoplasm] + hydrogenphosphate [cytoplasm] | several | - | HGNC:67 | -
transport of dimethylnonanoylcarnitine from peroxisomes to cytosol | O-(4,8-dimethylnonanoyl)carnitine [peroxisome] ⇌ O-(4,8-dimethylnonanoyl)carnitine [cytoplasm] | several | - | HGNC:1421 | -
transport of 13-docosenoylcoa into peroxisomes | ATP(4-) [cytoplasm] + 13-docosenoylcoa [cytoplasm] + water [cytoplasm] → ADP(3-) [cytoplasm] + 13-docosenoylcoa [peroxisome] + proton [cytoplasm] + hydrogenphosphate [cytoplasm] | several | - | HGNC:61 and HGNC:66 | -
transport of behenoylcoa into peroxisomes | ATP(4-) [cytoplasm] + behenoyl-CoA(4-) [cytoplasm] + water [cytoplasm] → ADP(3-) [cytoplasm] + behenoyl-CoA(4-) [peroxisome] + proton [cytoplasm] + hydrogenphosphate [cytoplasm] | several | - | HGNC:61 and HGNC:66 | -
transport of phytanoylcoa from cytosol to peroxisomes. | ATP(4-) [cytoplasm] + water [cytoplasm] + phytanoyl-CoA(4-) [cytoplasm] → ADP(3-) [cytoplasm] + proton [cytoplasm] + phytanoyl-CoA(4-) [peroxisome] + hydrogenphosphate [cytoplasm] | several | - | HGNC:67 | -
transport of Stearoyl-CoA from cytosol to peroxisomes | ATP(4-) [cytoplasm] + water [cytoplasm] + stearoyl-CoA(4-) [cytoplasm] → ADP(3-) [cytoplasm] + proton [cytoplasm] + hydrogenphosphate [cytoplasm] + stearoyl-CoA(4-) [peroxisome] | several | - | HGNC:61 | -
transport of stearidonylcoa into peroxisomes. | ATP(4-) [cytoplasm] + water [cytoplasm] + (6Z,9Z,12Z,15Z)-octadecatetraenoyl-CoA(4-) [cytoplasm] → ADP(3-) [cytoplasm] + proton [cytoplasm] + hydrogenphosphate [cytoplasm] + (6Z,9Z,12Z,15Z)-octadecatetraenoyl-CoA(4-) [peroxisome] | several | - | HGNC:61 | -
Lactate transport | (S)-lactate [peroxisome] → (S)-lactate [cytoplasm] | several | - | - | -
carnitine-propcarnitine carrier, peroxisomal | (R)-carnitine [cytoplasm] + O-propanoylcarnitine [peroxisome] → (R)-carnitine [peroxisome] + O-propanoylcarnitine [cytoplasm] | several | - | - | -
Facilitated diffusion | O-malonylcarnitine [cytoplasm] + (R)-carnitine [peroxisome] → O-malonylcarnitine [peroxisome] + (R)-carnitine [cytoplasm] | several | - | - | -
carnitine-acetylcarnitine carrier, peroxisomal | O-acetyl-L-carnitine [peroxisome] + (R)-carnitine [cytoplasm] → O-acetyl-L-carnitine [cytoplasm] + (R)-carnitine [peroxisome] | several | - | HGNC:2342 | -
COT Facilitated diffusion | O-octanoyl-L-carnitine [peroxisome] + (R)-carnitine [cytoplasm] → O-octanoyl-L-carnitine [cytoplasm] + (R)-carnitine [peroxisome] | several | - | HGNC:2366 | -
Facilitated diffusion | (R)-carnitine [cytoplasm] + O-linoelaidylcarnitine [peroxisome] → (R)-carnitine [peroxisome] + O-linoelaidylcarnitine [cytoplasm] | several | - | - | -
Facilitated diffusion | C20:4 carnitine [endoplasmic reticulum] + (R)-carnitine [cytoplasm] ⇌ C20:4 carnitine [cytoplasm] + (R)-carnitine [endoplasmic reticulum] | several | - | - | -
pristcoa peroxisomal transport | pristanoyl-CoA [peroxisome] ⇌ pristanoyl-CoA [cytoplasm] | several | - | - | -
transport of pristanoylcoa from cytosol to peroxisomes. | ATP(4-) [cytoplasm] + water [cytoplasm] + pristanoyl-CoA [cytoplasm] → ADP(3-) [cytoplasm] + proton [cytoplasm] + hydrogenphosphate [cytoplasm] + pristanoyl-CoA [peroxisome] | several | - | HGNC:67 | -

Subsystem: Transport, Peroxisomal